One subsystem of Escherichia coli (bioasp/precursor), a genome-scale metabolic model of Escherichia coli: 3 reactions.
The model file names no subsystems; reactions are grouped by the subsystem or pathway that their identifiers have in BiGG, VMH, KEGG or MetaCyc, so a group may be only a fragment of its pathway.

reaction | equation | compartment | EC | gene rule | PMID
_2-C-methyl-D-erythritol 2,4-cyclodiphosphate synthase | 2-phospho-4-(cytidine 5'-diphospho)-2-C-methyl-D-erythritol => CMP + 2-C-methyl-D-erythritol-2,4-cyclodiphosphate | NA | - | - | -
_1-deoxy-D-xylulose-5-phosphate synthase | pyruvate + D-glyceraldehyde-3-phosphate => 1-deoxy-D-xylulose 5-phosphate | NA | - | - | -
_1-deoxy-D-xylulose-5-phosphate reductoisomerase | 1-deoxy-D-xylulose 5-phosphate => 2-C-methyl-D-erythritol-4-phosphate | NA | - | - | -

Subsystem: methylerythritol phosphate pathway I